Path2Models BMID000000142433: Taurine and hypotaurine metabolism
Organism: Coprococcus sp. ART55/1
3 reactions and 6 genes.
The model assigns no subsystems; reactions are grouped by the KEGG pathway of their KEGG reaction, so a group may be only a fragment of its pathway. Arrows are two-way because the pipeline did not curate directions.

reaction | equation | compartment | EC | gene rule | PMID
MNXR4502_i: acetyl-CoA:phosphate acetyltransferase | CoA + acetyl phosphate(2-) <=> acetyl-CoA(4-) + phosphate | intracellular | 2.3.1.8 | CCU_26880 | -
MNXR32818_i: L-glutamate:NAD+ oxidoreductase (deaminating) | H2O + NAD(+) + L-glutamate <=> H(+) + NADH(2-) + NH4(+) + 2-oxoglutarate | intracellular | 1.4.1.2, 1.4.1.3, 1.4.1.4 | CCU_13410 or CCU_02040 or CCU_13460 or CCU_20320 | -
MNXR621_i: L-Alanine:NAD+ oxidoreductase (deaminating) | H2O + L-alanine zwitterion + NAD(+) <=> H(+) + NADH(2-) + NH4(+) + pyruvate | intracellular | 1.4.1.1 | CCU_18810 | -

Genes: CCU_26880, CCU_13410, CCU_02040, CCU_13460, CCU_20320, CCU_18810